Folate biosynthesis in Borreliella afzelii HLJ01
Subsystem of KBase model GCF_000304735.1, a genome-scale metabolic model of Borreliella afzelii HLJ01. It holds 5 reactions.
The model file names no subsystems; reactions are grouped by the subsystem or pathway that their identifiers have in BiGG, VMH, KEGG or MetaCyc, so a group may be only a fragment of its pathway.

reaction | equation | compartment | EC | gene rule | PMID
Dihydroneopterin triphosphate pyrophosphatase | H2O + 7,8-Dihydroneopterin 3'-triphosphate => PPi + 2 H+ + Dihydroneopterin phosphate | cytosol | 3.6.1.-, 3.6.1.67 | - | -
Dihydroneopterin monophosphate dephosphorylase | H2O + Dihydroneopterin phosphate => Phosphate + Dihydroneopterin | cytosol | 3.6.1.- | - | -
2-amino-4-hydroxy-6-(D-erythro-1,2,3-trihydroxypropyl)-7,8-dihydropteridine glycolaldehyde-lyase | Dihydroneopterin => Glycolaldehyde + 6-hydroxymethyl dihydropterin | cytosol | 4.1.2.25 | - | -
2-amino-4-hydroxy-6-hydroxymethyl-7,8-dihydropteridine:4-aminobenzoate 2-amino-4-hydroxydihydropteridine-6-methenyltransferase | ABEE + 6-hydroxymethyl dihydropterin => H2O + Dihydropteroate | cytosol | 2.5.1.15 | - | -
7,8-dihydropteroate:L-glutamate ligase (ADP-forming) | ATP + L-Glutamate + Dihydropteroate => ADP + Phosphate + H+ + Dihydrofolate | cytosol | 6.3.2.12, 6.3.2.17 | - | -